AGORA2 Escherichia coli APEC O1: Heme synthesis
Organism: Escherichia coli APEC O1
9 reactions and 11 genes.

1. Ferrochelatase, Cytosol (FCLTc)
   Fe2+ + Protoporphyrin => 2 H+ + Protoheme  (cytosol)
   Genes: APECO1_RS02415

2. Heme O synthase (HEMEOS), EC 2.5.1.-
   Farnesyl diphosphate + H2O + Protoheme => Heme O + Diphosphate  (cytosol)
   Genes: APECO1_RS02175

3. glutamate-1-semialdehyde aminotransferase (G1SAT), EC 5.4.3.8
   L-Glutamate 1-semialdehyde <=> 5-Amino-4-oxopentanoate  (cytosol)
   Genes: APECO1_RS00830

4. Porphobilinogen Synthase (PPBNGS), EC 4.2.1.24
   2 5-Amino-4-oxopentanoate => 2 H2O + H+ + Porphobilinogen  (cytosol)
   Genes: APECO1_RS01895

5. Hydroxymethylbilane Synthase (HMBS), EC 2.5.1.61, 4.3.1.8
   H2O + 4 Porphobilinogen => Hydroxymethylbilane + 4 Ammonium  (cytosol)
   Genes: APECO1_RS21655

6. Uroporphyrinogen-Iii Synthase (UPP3S), EC 4.2.1.75
   Hydroxymethylbilane => H2O + Uroporphyrinogen III  (cytosol)
   Genes: (APECO1_RS21650 or WP_000026059.1) or (WP_001275885.1 or APECO1_RS01795)

7. Uroporphyrinogen Decarboxylase (Uroporphyrinogen Iii) (UPPDC1), EC 4.1.1.37
   4 H+ + Uroporphyrinogen III => 4 CO2 + Coproporphyrinogen III  (cytosol)
   Genes: APECO1_RS22795

8. Coproporphyrinogen Oxidase (O2 Required) (CPPPGO), EC 1.3.3.3
   Coproporphyrinogen III + 2 H+ + O2 => 2 CO2 + 2 H2O + Protoporphyrinogen IX  (cytosol)
   Genes: APECO1_RS13690

9. uroporphyrinogen decarboxylase (uroporphyrinogen I) (UPPDC2b), EC 4.1.1.37
   UroporphyrinogenI + 4 H+ => 4 CO2 + Coproporphyrinogen I  (cytosol)
   Genes: APECO1_RS22795

Genes: APECO1_RS13690, APECO1_RS02415, APECO1_RS00830, APECO1_RS02175, APECO1_RS21655, APECO1_RS01895, APECO1_RS21650, WP_000026059.1, WP_001275885.1, APECO1_RS01795, APECO1_RS22795